Pathway: Biosynthesis of cofactors - Pseudomonas bijieensis (part 2 of 2)
KEGG pathway pbz01240
Organism: Pseudomonas bijieensis (Prokaryotes > Bacteria > other Gammaproteobacteria > Pseudomonas)
Genes are placed on KEGG's reference pathway by orthology. The organism may not use every step.

[Biotin biosynthesis, pimeloyl-ACP/CoA => biotin (module M00123, complete in this genome)]
(3) 8-Amino-7-oxononanoate => 7,8-Diaminononanoate. S-Adenosyl-L-methionine + 8-Amino-7-oxononanoate <=> S-Adenosyl-4-methylthio-2-oxobutanoate + 7,8-Diaminononanoate (R03231, EC 2.6.1.62). Catalysed by adenosylmethionine---8-amino-7-oxononanoate aminotransferase: GN234_20340.
(4) 7,8-Diaminononanoate => Dethiobiotin. ATP + 7,8-Diaminononanoate + CO2 <=> ADP + Orthophosphate + Dethiobiotin (R03182, EC 6.3.3.3). Catalysed by dethiobiotin synthetase: bioD (GN234_20900).
(5) Dethiobiotin => Biotin. Dethiobiotin + Sulfur donor + 2 S-Adenosyl-L-methionine + 2 e- + 2 H+ <=> Biotin + 2 L-Methionine + 2 5'-Deoxyadenosine (R01078, EC 2.8.1.6). Catalysed by biotin synthase: bioB (GN234_20880).

[Molybdenum cofactor biosynthesis, GTP => molybdenum cofactor (module M00880, complete in this genome)]
(1) GTP => (8S)-3',8-Cyclo-7,8-dihydroguanosine 5'-triphosphate. GTP + S-Adenosyl-L-methionine + Reduced acceptor <=> (8S)-3',8-Cyclo-7,8-dihydroguanosine 5'-triphosphate + 5'-Deoxyadenosine + L-Methionine + Acceptor (R09394, EC 4.1.99.22). Catalysed by GTP 3',8-cyclase: GN234_26925.
(2) (8S)-3',8-Cyclo-7,8-dihydroguanosine 5'-triphosphate => Precursor Z. (8S)-3',8-Cyclo-7,8-dihydroguanosine 5'-triphosphate + H2O <=> Precursor Z + Diphosphate (R11372, EC 4.6.1.17). Catalysed by cyclic pyranopterin monophosphate synthase: moaC (GN234_24040).
(3) Precursor Z => Molybdopterin. Precursor Z + 2 Thiocarboxy-[sulfur-carrier protein] <=> Molybdopterin + 2 Sulfur-carrier protein (R09395, EC 2.8.1.12). Catalysed by molybdopterin synthase catalytic subunit: moaE (GN234_24050).
(4) Molybdopterin => Adenylated molybdopterin. ATP + Molybdopterin <=> Diphosphate + Adenylated molybdopterin (R09726, EC 2.7.7.75). Catalysed by molybdopterin adenylyltransferase: moaB (GN234_04885), moaB (GN234_09475).
(5) Adenylated molybdopterin => Molybdoenzyme molybdenum cofactor. Adenylated molybdopterin + Molybdate <=> Molybdoenzyme molybdenum cofactor + AMP + H2O (R09735, EC 2.10.1.1). Catalysed by molybdopterin molybdotransferase: GN234_04880, GN234_09470.

[Adenine ribonucleotide biosynthesis, IMP => ADP,ATP (module M00049, complete in this genome)]
(1) IMP => N6-(1,2-Dicarboxyethyl)-AMP. GTP + IMP + L-Aspartate <=> GDP + Orthophosphate + N6-(1,2-Dicarboxyethyl)-AMP (R01135, EC 6.3.4.4). Catalysed by adenylosuccinate synthase: GN234_15310.
(2) N6-(1,2-Dicarboxyethyl)-AMP => AMP. N6-(1,2-Dicarboxyethyl)-AMP <=> Fumarate + AMP (R01083, EC 4.3.2.2). Catalysed by adenylosuccinate lyase: purB (GN234_29085).
(3) AMP => ADP. ATP + AMP <=> 2 ADP (R00127, EC 2.7.4.3). Catalysed by adenylate kinase: adk (GN234_12765).
(4) ADP => ATP. ATP + NDP <=> ADP + Nucleoside triphosphate (R00331, EC 2.7.4.6). Catalysed by nucleoside-diphosphate kinase: ndk.

[Lipoic acid biosynthesis, plants and bacteria, octanoyl-ACP => dihydrolipoyl-E2/H (module M00881, complete in this genome)]
(1) Octanoyl-[acp] => [Lipoyl-carrier protein E2]-N6-octanoyl-L-lysine. Octanoyl-[acp] + Lipoyl-carrier protein E2 <=> [Lipoyl-carrier protein E2]-N6-octanoyl-L-lysine + Acyl-carrier protein (R12427, EC 2.3.1.181). Catalysed by lipoyl(octanoyl) transferase: lipB (GN234_22095).
(2) [Lipoyl-carrier protein E2]-N6-octanoyl-L-lysine => Enzyme N6-(dihydrolipoyl)lysine. [Lipoyl-carrier protein E2]-N6-octanoyl-L-lysine + [Fe-S] cluster scaffold protein carrying a [4Fe-4S]2+ cluster + 2 S-Adenosyl-L-methionine + 2 Reduced [2Fe-2S] ferredoxin + 8 H+ <=> Enzyme N6-(dihydrolipoyl)lysine + [Fe-S] cluster scaffold protein + 2 Hydrogen sulfide + 4 Fe2+ + 2 L-Methionine + 2 5'-Deoxyadenosine + 2 Oxidized [2Fe-2S] ferredoxin (R12423, EC 2.8.1.8). Catalysed by lipoyl synthase: lipA (GN234_22100).
(3) From the substrate of step 1: Octanoyl-[acp] => [Glycine cleavage system H]-N6-octanoyl-L-lysine. Octanoyl-[acp] + Glycine cleavage system H <=> [Glycine cleavage system H]-N6-octanoyl-L-lysine + Acyl-carrier protein (R12428, EC 2.3.1.181). Catalysed by lipoyl(octanoyl) transferase: lipB.
(4) [Glycine cleavage system H]-N6-octanoyl-L-lysine => Dihydrolipoylprotein. [Glycine cleavage system H]-N6-octanoyl-L-lysine + [Fe-S] cluster scaffold protein carrying a [4Fe-4S]2+ cluster + 2 S-Adenosyl-L-methionine + 2 Reduced [2Fe-2S] ferredoxin + 8 H+ <=> Dihydrolipoylprotein + [Fe-S] cluster scaffold protein + 2 Hydrogen sulfide + 4 Fe2+ + 2 L-Methionine + 2 5'-Deoxyadenosine + 2 Oxidized [2Fe-2S] ferredoxin (R12424, EC 2.8.1.8). Catalysed by lipoyl synthase: lipA.

[Glutathione biosynthesis, glutamate => glutathione (module M00118, complete in this genome)]
(1) L-Glutamate => gamma-L-Glutamyl-L-cysteine. ATP + L-Glutamate + L-Cysteine <=> ADP + Orthophosphate + gamma-L-Glutamyl-L-cysteine (R00894, EC 6.3.2.2). Catalysed by glutamate---cysteine ligase: GN234_16760.
(2) gamma-L-Glutamyl-L-cysteine => Glutathione. ATP + gamma-L-Glutamyl-L-cysteine + Glycine <=> ADP + Orthophosphate + Glutathione (R00497, EC 6.3.2.3). Catalysed by glutathione synthase: gshB (GN234_20215).

[Cobalamin biosynthesis, anaerobic, uroporphyrinogen III => sirohydrochlorin => cobyrinate a,c-diamide (module M00924, partly present)]
(1) Uroporphyrinogen III => Precorrin 2. Reaction R03194 (cobA, GN234_19360), as in step 6 of module M00846.
(2) Precorrin 2 => Sirohydrochlorin. Reaction R03947 (cobA), as in step 7 of module M00846.
(3) Sirohydrochlorin => Cobalt-sirohydrochlorin. Reaction R05807. No gene is listed for this step.
(4) Cobalt-sirohydrochlorin => Cobalt-factor III. Cobalt-sirohydrochlorin + S-Adenosyl-L-methionine <=> Cobalt-factor III + S-Adenosyl-L-homocysteine (R05808, EC 2.1.1.151). Catalysed by precorrin-2/cobalt-factor-2 C20-methyltransferase: GN234_14925.
(5) Cobalt-factor III => Cobalt-precorrin 4. S-Adenosyl-L-methionine + Cobalt-factor III + Reduced acceptor <=> S-Adenosyl-L-homocysteine + Cobalt-precorrin 4 + Acceptor (R11580, EC 2.1.1.272). Catalysed by cobalt-precorrin 5A hydrolase / cobalt-factor III methyltransferase / precorrin-3B C17-methyltransferase: cobJ (GN234_14920).
(6) Cobalt-precorrin 4 => Cobalt-precorrin 5A. Cobalt-precorrin 4 + S-Adenosyl-L-methionine <=> Cobalt-precorrin 5A + S-Adenosyl-L-homocysteine (R05810, EC 2.1.1.271). Catalysed by precorrin-4/cobalt-precorrin-4 C11-methyltransferase: cobM (GN234_07340).
(7) Cobalt-precorrin 5A => Cobalt-precorrin 5B. Cobalt-precorrin 5A + H2O <=> Cobalt-precorrin 5B + Acetaldehyde (R07772, EC 3.7.1.12). Catalysed by cobalt-precorrin 5A hydrolase: GN234_07335; cobalt-precorrin 5A hydrolase / cobalt-factor III methyltransferase / precorrin-3B C17-methyltransferase: cobJ.
(8) Cobalt-precorrin 5B => Cobalt-precorrin 6. Cobalt-precorrin 5B + S-Adenosyl-L-methionine <=> Cobalt-precorrin 6 + S-Adenosyl-L-homocysteine (R07773, EC 2.1.1.195). Catalysed by cobalt-precorrin-5B (C1)-methyltransferase: GN234_14945.
(9) Cobalt-precorrin 6 => Cobalt-dihydro-precorrin 6. Cobalt-precorrin 6 + NADH + H+ <=> Cobalt-dihydro-precorrin 6 + NAD+ (R05812, EC 1.3.1.106). Catalysed by precorrin-6A/cobalt-precorrin-6A reductase: GN234_14950.
(10) Cobalt-dihydro-precorrin 6 => Cobalt-precorrin 7. Cobalt-dihydro-precorrin 6 + S-Adenosyl-L-methionine <=> Cobalt-precorrin 7 + S-Adenosyl-L-homocysteine + CO2 (R07774, EC 2.1.1.196). Catalysed by precorrin-6B C5,15-methyltransferase / cobalt-precorrin-6B C5,C15-methyltransferase: cbiE (GN234_14940).
(11) Cobalt-precorrin 7 => Cobalt-precorrin 8. Cobalt-precorrin 7 + S-Adenosyl-L-methionine <=> Cobalt-precorrin 8 + S-Adenosyl-L-homocysteine (R07775, EC 2.1.1.289). Catalysed by precorrin-6B C5,15-methyltransferase / cobalt-precorrin-6B C5,C15-methyltransferase: cbiE.
(12) Cobalt-precorrin 8 <=> Cobyrinate (R05814, EC 5.4.99.60). Catalysed by precorrin-8X/cobalt-precorrin-8 methylmutase: GN234_14930.
(13) Cobyrinate => Cob(II)yrinate a,c diamide. Cobyrinate + 2 L-Glutamine + 2 ATP + 2 H2O <=> Cob(II)yrinate a,c diamide + 2 L-Glutamate + 2 ADP + 2 Orthophosphate (R05815, EC 6.3.5.11). Catalysed by cobyrinic acid a,c-diamide synthase: GN234_25790.

[Cobalamin biosynthesis, aerobic, uroporphyrinogen III => precorrin 2 => cobyrinate a,c-diamide (module M00925, partly present)]
(1) Uroporphyrinogen III => Precorrin 2. Reaction R03194 (cobA, GN234_19360), as in step 6 of module M00846.
(2) Precorrin 2 => Precorrin 3A. S-Adenosyl-L-methionine + Precorrin 2 <=> S-Adenosyl-L-homocysteine + Precorrin 3A + H+ (R03948, EC 2.1.1.130). Catalysed by precorrin-2/cobalt-factor-2 C20-methyltransferase: GN234_14925.
(3) Precorrin 3A => Precorrin 3B. Precorrin 3A + Oxygen + NADH + H+ <=> Precorrin 3B + NAD+ + H2O (R05217, EC 1.14.13.83). Catalysed by precorrin-3B synthase: cobG (GN234_14935).
(4) Precorrin 3B => Precorrin 4. S-Adenosyl-L-methionine + Precorrin 3B <=> S-Adenosyl-L-homocysteine + Precorrin 4 (R05180, EC 2.1.1.131). Catalysed by cobalt-precorrin 5A hydrolase / cobalt-factor III methyltransferase / precorrin-3B C17-methyltransferase: cobJ.
(5) Precorrin 4 => Precorrin 5. S-Adenosyl-L-methionine + Precorrin 4 <=> S-Adenosyl-L-homocysteine + Precorrin 5 (R05181, EC 2.1.1.133). Catalysed by precorrin-4/cobalt-precorrin-4 C11-methyltransferase: cobM.
(6) Precorrin 5 => Precorrin 6X. Precorrin 6X + Acetate + S-Adenosyl-L-homocysteine <=> Precorrin 5 + S-Adenosyl-L-methionine + H2O (R05219, EC 2.1.1.152). Catalysed by precorrin-6A synthase: GN234_07915.
(7) Precorrin 6X => Precorrin 6Y. Precorrin 6Y + NADP+ <=> Precorrin 6X + NADPH + H+ (R05150, EC 1.3.1.54). Catalysed by precorrin-6A/cobalt-precorrin-6A reductase: GN234_14950.
(8) Precorrin 6Y => Precorrin 8X. 2 S-Adenosyl-L-methionine + Precorrin 6Y <=> 2 S-Adenosyl-L-homocysteine + Precorrin 8X + CO2 (R05149, EC 2.1.1.132). Catalysed by precorrin-6B C5,15-methyltransferase / cobalt-precorrin-6B C5,C15-methyltransferase: cbiE.
(9) Precorrin 8X <=> Hydrogenobyrinate (R05177, EC 5.4.99.61). Catalysed by precorrin-8X/cobalt-precorrin-8 methylmutase: GN234_14930.
(10) Hydrogenobyrinate => Hydrogenobyrinate a,c diamide. Hydrogenobyrinate + 2 L-Glutamine + 2 ATP + 2 H2O <=> Hydrogenobyrinate a,c diamide + 2 Orthophosphate + 2 L-Glutamate + 2 ADP (R05224, EC 6.3.5.9). Catalysed by cobyrinic acid a,c-diamide synthase: GN234_25790.
(11) Hydrogenobyrinate a,c diamide => Cob(II)yrinate a,c diamide. Hydrogenobyrinate a,c diamide + Cobalt ion + ATP + H2O <=> Cob(II)yrinate a,c diamide + Orthophosphate + ADP + H+ (R05227, EC 6.6.1.2). Catalysed by cobaltochelatase CobN: cobN (GN234_07315).

[Riboflavin biosynthesis, fungi, GTP => riboflavin/FMN/FAD (module M00911, partly present)]
(1) GTP => 2,5-Diamino-6-(5-phospho-D-ribosylamino)pyrimidin-4(3H)-one. Reaction R00425 (ribA, GN234_04385, ribB), as in step 1 of module M00125.
(2) 2,5-Diamino-6-(5-phospho-D-ribosylamino)pyrimidin-4(3H)-one => 2,5-Diamino-6-(5-phospho-D-ribitylamino)pyrimidin-4(3H)-one. 2,5-Diamino-6-(5-phospho-D-ribosylamino)pyrimidin-4(3H)-one + NADH + H+ <=> 2,5-Diamino-6-(5-phospho-D-ribitylamino)pyrimidin-4(3H)-one + NAD+ (R09375, EC 1.1.1.302). Catalysed by 2,5-diamino-6-(ribosylamino)-4(3H)-pyrimidinone 5'-phosphate reductase: GN234_26630. Alternatively: 2,5-Diamino-6-(5-phospho-D-ribosylamino)pyrimidin-4(3H)-one + NADPH + H+ <=> 2,5-Diamino-6-(5-phospho-D-ribitylamino)pyrimidin-4(3H)-one + NADP+ (R09376, EC 1.1.1.302). Catalysed by 2,5-diamino-6-(ribosylamino)-4(3H)-pyrimidinone 5'-phosphate reductase: GN234_26630.
(3) 2,5-Diamino-6-(5-phospho-D-ribitylamino)pyrimidin-4(3H)-one => 5-Amino-6-(5'-phospho-D-ribitylamino)uracil. Reaction R09377. No gene is listed for this step.
(4) 5-Amino-6-(5'-phospho-D-ribitylamino)uracil => 5-Amino-6-(1-D-ribitylamino)uracil. Reaction R07280 (GN234_19280), as in step 4 of module M00125.
(5) New starting compound: D-Ribulose 5-phosphate => L-3,4-Dihydroxybutan-2-one 4-phosphate. Reaction R07281 (GN234_04385, ribB), as in step 5 of module M00125.
(6) 5-Amino-6-(1-D-ribitylamino)uracil + L-3,4-Dihydroxybutan-2-one 4-phosphate => 6,7-Dimethyl-8-(D-ribityl)lumazine. Reaction R04457 (ribE, GN234_25405), as in step 6 of module M00125.
(7) 6,7-Dimethyl-8-(D-ribityl)lumazine => Riboflavin. Reaction R00066 (GN234_21685), as in step 7 of module M00125.
(8) Riboflavin => FMN. Reaction R00549 (ribF), as in step 8 of module M00125.
(9) FMN => FAD. Reaction R00161 (ribF), as in step 9 of module M00125.

[Thiamine biosynthesis, prokaryotes, AIR (+ DXP/glycine) => TMP/TPP (module M00895, partly present)]
(1) Sulfur-carrier protein => Adenylyl-[sulfur-carrier protein]. Reaction R07459. No gene is listed for this step.
(2) Adenylyl-[sulfur-carrier protein] => Thiocarboxy-[sulfur-carrier protein]. [Enzyme]-S-sulfanylcysteine + Adenylyl-[sulfur-carrier protein] + Reduced acceptor <=> AMP + Thiocarboxy-[sulfur-carrier protein] + [Enzyme]-cysteine + Acceptor (R07461, EC 2.8.1.4). Catalysed by tRNA uracil 4-sulfurtransferase: thiI (GN234_16305).
(3) New starting compound: Glycine => Iminoglycine. Glycine + Oxygen <=> Iminoglycine + Hydrogen peroxide (R07463, EC 1.4.3.19). Catalysed by glycine oxidase: thiO (GN234_22670).
(4) 1-Deoxy-D-xylulose 5-phosphate + Iminoglycine + Thiocarboxy-[sulfur-carrier protein] => 2-[(2R,5Z)-2-Carboxy-4-methylthiazol-5(2H)-ylidene]ethyl phosphate. 1-Deoxy-D-xylulose 5-phosphate + Iminoglycine + Thiocarboxy-[sulfur-carrier protein] <=> 2-[(2R,5Z)-2-Carboxy-4-methylthiazol-5(2H)-ylidene]ethyl phosphate + Sulfur-carrier protein + 2 H2O (R10247, EC 2.8.1.10). Catalysed by thiazole synthase: GN234_20110.
(5) 2-[(2R,5Z)-2-Carboxy-4-methylthiazol-5(2H)-ylidene]ethyl phosphate => 2-(2-Carboxy-4-methylthiazol-5-yl)ethyl phosphate. Reaction R09977. No gene is listed for this step.
(6) New starting compound: Aminoimidazole ribotide => 4-Amino-2-methyl-5-(phosphooxymethyl)pyrimidine. Aminoimidazole ribotide + S-Adenosyl-L-methionine <=> 4-Amino-2-methyl-5-(phosphooxymethyl)pyrimidine + 5'-Deoxyadenosine + L-Methionine + Formate + CO (R03472, EC 4.1.99.17). Catalysed by phosphomethylpyrimidine synthase: thiC (GN234_15490).
(7) 4-Amino-2-methyl-5-(phosphooxymethyl)pyrimidine => 4-Amino-5-hydroxymethyl-2-methylpyrimidine diphosphate. ATP + 4-Amino-2-methyl-5-(phosphooxymethyl)pyrimidine <=> ADP + 4-Amino-5-hydroxymethyl-2-methylpyrimidine diphosphate (R04509, EC 2.7.4.7). Catalysed by hydroxymethylpyrimidine/phosphomethylpyrimidine kinase: GN234_22195.
(8) 4-Amino-5-hydroxymethyl-2-methylpyrimidine diphosphate + 2-(2-Carboxy-4-methylthiazol-5-yl)ethyl phosphate => Thiamin monophosphate. 4-Amino-5-hydroxymethyl-2-methylpyrimidine diphosphate + 2-(2-Carboxy-4-methylthiazol-5-yl)ethyl phosphate <=> Thiamin monophosphate + Diphosphate + CO2 (R10712, EC 2.5.1.3). Catalysed by thiamine-phosphate pyrophosphorylase: GN234_22190.
(9) Thiamin monophosphate => Thiamin diphosphate. ATP + Thiamin monophosphate <=> ADP + Thiamin diphosphate (R00617, EC 2.7.4.16). Catalysed by thiamine-monophosphate kinase: thiL (GN234_21705).

[De novo pyrimidine biosynthesis, glutamine (+ PRPP) => UMP (module M00051, partly present)]
(1) L-Glutamine => Carbamoyl phosphate. 2 ATP + L-Glutamine + HCO3- + H2O <=> 2 ADP + Orthophosphate + L-Glutamate + Carbamoyl phosphate (R00575, EC 6.3.5.5). Catalysed by carbamoyl-phosphate synthase large subunit: carB (GN234_14060); carbamoyl-phosphate synthase small subunit: carA (GN234_14065).
(2) Carbamoyl phosphate => N-Carbamoyl-L-aspartate. Carbamoyl phosphate + L-Aspartate <=> Orthophosphate + N-Carbamoyl-L-aspartate (R01397, EC 2.1.3.2). Catalysed by aspartate carbamoyltransferase catalytic subunit: GN234_20190.
(3) N-Carbamoyl-L-aspartate => (S)-Dihydroorotate. (S)-Dihydroorotate + H2O <=> N-Carbamoyl-L-aspartate (R01993, EC 3.5.2.3). Catalysed by dihydroorotase: GN234_20185, pyrC (GN234_25015).
(4) (S)-Dihydroorotate => Orotate. (S)-Dihydroorotate + Quinone <=> Orotate + Hydroquinone (R01868, EC 1.3.5.2). Catalysed by dihydroorotate dehydrogenase: GN234_09100.
(5) Orotate + 5-Phospho-alpha-D-ribose 1-diphosphate => Orotidine 5'-phosphate. Orotidine 5'-phosphate + Diphosphate <=> Orotate + 5-Phospho-alpha-D-ribose 1-diphosphate (R01870, EC 2.4.2.10). Catalysed by orotate phosphoribosyltransferase: pyrE (GN234_19065).
(6) Orotidine 5'-phosphate => UMP. Orotidine 5'-phosphate <=> UMP + CO2 (R00965, EC 4.1.1.23). Catalysed by orotidine-5'-phosphate decarboxylase: pyrF (GN234_26535).

[C1-unit interconversion, prokaryotes (module M00140, partly present)]
(1) Tetrahydrofolate => 5,10-Methylenetetrahydrofolate. 5,10-Methylenetetrahydrofolate + Glycine + H2O <=> Tetrahydrofolate + L-Serine (R00945, EC 2.1.2.1). Catalysed by glycine hydroxymethyltransferase: GN234_20715, GN234_22495, GN234_23545.
(2) 5,10-Methylenetetrahydrofolate <=> 5,10-Methenyltetrahydrofolate. 5,10-Methylenetetrahydrofolate + NADP+ <=> 5,10-Methenyltetrahydrofolate + NADPH (R01220, EC 1.5.1.5). Catalysed by methylenetetrahydrofolate dehydrogenase (NADP+) / methenyltetrahydrofolate cyclohydrolase: folD (GN234_06155), folD (GN234_06195), folD (GN234_08195).
(3) 5,10-Methenyltetrahydrofolate <=> 10-Formyltetrahydrofolate. 5,10-Methenyltetrahydrofolate + H2O <=> 10-Formyltetrahydrofolate + H+ (R01655, EC 3.5.4.9). Catalysed by methylenetetrahydrofolate dehydrogenase (NADP+) / methenyltetrahydrofolate cyclohydrolase: folD.
(4) 10-Formyltetrahydrofolate => Tetrahydrofolate. Reaction R00943. No gene is listed for this step.

[Pantothenate biosynthesis, 2-oxoisovalerate/spermine => pantothenate (module M00913, partly present)]
(1) 3-Methyl-2-oxobutanoic acid => 2-Dehydropantoate. 5,10-Methylenetetrahydrofolate + 3-Methyl-2-oxobutanoic acid + H2O <=> Tetrahydrofolate + 2-Dehydropantoate (R01226, EC 2.1.2.11). Catalysed by 3-methyl-2-oxobutanoate hydroxymethyltransferase: panB (GN234_22835).
(2) 2-Dehydropantoate => (R)-Pantoate. (R)-Pantoate + NADP+ <=> 2-Dehydropantoate + NADPH + H+ (R02472, EC 1.1.1.169). Catalysed by 2-dehydropantoate 2-reductase: GN234_09690, GN234_24695.
(3) New starting compound: Spermine => 3-Aminopropanal. Reaction R09076. No gene is listed for this step.
(4) 3-Aminopropanal => beta-Alanine. 3-Aminopropanal + NAD+ + H2O <=> beta-Alanine + NADH + H+ (R00904, EC 1.2.1.3). Catalysed by aldehyde dehydrogenase (NAD+): GN234_06735, GN234_28665, GN234_29385.
(5) (R)-Pantoate + beta-Alanine => Pantothenate. Reaction R02473. No gene is listed for this step.

[Further reactions]
- 1,4-Dihydroxy-2-naphthoyl-CoA => 1,4-Dihydroxy-2-naphthoate. 1,4-Dihydroxy-2-naphthoyl-CoA + H2O <=> 1,4-Dihydroxy-2-naphthoate + CoA (R07262, EC 3.1.2.28). Catalysed by 1,4-dihydroxy-2-naphthoyl-CoA hydrolase: GN234_26495.
- Demethylmenaquinol => Menaquinol. Demethylmenaquinol + S-Adenosyl-L-methionine <=> Menaquinol + S-Adenosyl-L-homocysteine (R09736, EC 2.1.1.163). Catalysed by demethylmenaquinone methyltransferase / 2-methoxy-6-polyprenyl-1,4-benzoquinol methylase: ubiE.
- Coproporphyrin III => Fe-coproporphyrin III. Fe-coproporphyrin III + 2 H+ <=> Coproporphyrin III + Fe2+ (R11329, EC 4.99.1.9). Catalysed by protoporphyrin/coproporphyrin ferrochelatase: hemH.
- D-Fructose 6-phosphate => D-Mannose 6-phosphate. D-Mannose 6-phosphate <=> D-Fructose 6-phosphate (R00772, EC 5.3.1.8). Catalysed by mannose-6-phosphate isomerase: GN234_18535.
- D-Glucose 1-phosphate => UDP-glucose. UTP + D-Glucose 1-phosphate <=> Diphosphate + UDP-glucose (R00289, EC 2.7.7.9). Catalysed by UTP--glucose-1-phosphate uridylyltransferase: galU (GN234_06445).
- UDP-glucose => UDP-glucuronate. UDP-glucose + H2O + 2 NAD+ <=> UDP-glucuronate + 2 NADH + 2 H+ (R00286, EC 1.1.1.22). Catalysed by UDPglucose 6-dehydrogenase: GN234_02750, GN234_28235.
- 8-Amino-7-(carboxyamino)nonanoate => Dethiobiotin. 8-Amino-7-(carboxyamino)nonanoate + ATP <=> Dethiobiotin + ADP + Orthophosphate (R12934, EC 6.3.3.3). Catalysed by dethiobiotin synthetase: bioD.
- Siroheme => 12,18-Didecarboxysiroheme. Siroheme <=> 12,18-Didecarboxysiroheme + 2 CO2 (R12000, EC 4.1.1.111). Catalysed by siroheme decarboxylase: GN234_04975, GN234_04980, GN234_04985, GN234_04990.
- Chorismate => 4-Amino-4-deoxychorismate. Chorismate + L-Glutamine <=> 4-Amino-4-deoxychorismate + L-Glutamate (R01716, EC 2.6.1.85). Catalysed by para-aminobenzoate synthetase component I: pabB (GN234_27360).
- 4-Amino-4-deoxychorismate => 4-Aminobenzoate. 4-Amino-4-deoxychorismate <=> 4-Aminobenzoate + Pyruvate (R05553, EC 4.1.3.38). Catalysed by 4-amino-4-deoxychorismate lyase: pabC (GN234_26890).
- Phylloquinone => Phylloquinol. Phylloquinone + NADH + H+ <=> Phylloquinol + NAD+ (R03816, EC 1.6.5.2). Catalysed by NAD(P)H dehydrogenase (quinone): GN234_02555; NAD(P)H dehydrogenase (quinone): wrbA (GN234_25670).
- Heme => Heme O. Heme + H2O + trans,trans-Farnesyl diphosphate <=> Heme O + Diphosphate (R07411, EC 2.5.1.141). Catalysed by heme o synthase: GN234_17900, GN234_23665.
- Heme O => Heme A. Heme O + H2O + 2 Acceptor <=> Heme A + 2 Reduced acceptor (R07412, EC 1.17.99.9). Catalysed by heme a synthase: GN234_17895.
- GTP => 7,8-Dihydroneopterin 3'-triphosphate. GTP + H2O <=> 7,8-Dihydroneopterin 3'-triphosphate + Formate (R00424, EC 3.5.4.16). Catalysed by GTP cyclohydrolase IA: folE; GTP cyclohydrolase IB: GN234_18635.
- 7,8-Dihydroneopterin 3'-triphosphate => 6-Pyruvoyltetrahydropterin. 7,8-Dihydroneopterin 3'-triphosphate <=> 6-Pyruvoyltetrahydropterin + Triphosphate (R04286, EC 4.2.3.12). Catalysed by 6-pyruvoyltetrahydropterin/6-carboxytetrahydropterin synthase: queD (GN234_27755).
- 4-Methyl-5-(2-phosphooxyethyl)thiazole + 4-Amino-5-hydroxymethyl-2-methylpyrimidine diphosphate => Thiamin monophosphate. 4-Amino-5-hydroxymethyl-2-methylpyrimidine diphosphate + 4-Methyl-5-(2-phosphooxyethyl)thiazole <=> Diphosphate + Thiamin monophosphate (R03223, EC 2.5.1.3). Catalysed by thiamine-phosphate pyrophosphorylase: GN234_22190.
- Menaquinone => Menaquinol. Menaquinone + H+ + NADH <=> Menaquinol + NAD+ (R02964, EC 1.6.5.2). Catalysed by NAD(P)H dehydrogenase (quinone): GN234_02555; NAD(P)H dehydrogenase (quinone): wrbA.
- NAD+ => NADP+. ATP + NAD+ <=> ADP + NADP+ (R00104, EC 2.7.1.23). Catalysed by NAD+ kinase: GN234_05535.
- Dihydrofolate <=> Folate. Dihydrofolate + NAD+ <=> Folate + NADH + H+ (R02235, EC 1.5.1.3). Catalysed by dihydrofolate reductase: GN234_19975.
- Folate => Tetrahydrofolate. Tetrahydrofolate + 2 NAD+ <=> Folate + 2 NADH + 2 H+ (R00937, EC 1.5.1.3). Catalysed by dihydrofolate reductase: GN234_19975.
- Tetrahydrofolate <=> THF-L-glutamate. ATP + Tetrahydrofolate + L-Glutamate <=> ADP + Orthophosphate + THF-L-glutamate (R00942, EC 6.3.2.17). Catalysed by dihydrofolate synthase / folylpolyglutamate synthase: folC.
- Folate => Tetrahydrofolate. Tetrahydrofolate + 2 NADP+ <=> Folate + 2 NADPH + 2 H+ (R00940, EC 1.5.1.3). Catalysed by dihydrofolate reductase: GN234_19975.
- Dihydrofolate <=> Folate. Dihydrofolate + NADP+ <=> Folate + NADPH + H+ (R02236, EC 1.5.1.3). Catalysed by dihydrofolate reductase: GN234_19975.
- UDP-glucuronate <=> UDP-D-galacturonate (R01385, EC 5.1.3.6). Catalysed by UDP-glucuronate 4-epimerase: GN234_02690, GN234_28230.
- 4-Amino-5-hydroxymethyl-2-methylpyrimidine => 4-Amino-2-methyl-5-(phosphooxymethyl)pyrimidine. ATP + 4-Amino-5-hydroxymethyl-2-methylpyrimidine <=> ADP + 4-Amino-2-methyl-5-(phosphooxymethyl)pyrimidine (R03471, EC 2.7.1.49). Catalysed by hydroxymethylpyrimidine/phosphomethylpyrimidine kinase: GN234_22195.
- Enzyme N6-(dihydrolipoyl)lysine <=> Enzyme N6-(lipoyl)lysine. Enzyme N6-(dihydrolipoyl)lysine + NAD+ <=> Enzyme N6-(lipoyl)lysine + NADH + H+ (R07618, EC 1.8.1.4). Catalysed by dihydrolipoyl dehydrogenase: lpdA (GN234_18580), lpdA (GN234_26390).
- Pyridoxal <=> Pyridoxal phosphate. ATP + Pyridoxal <=> ADP + Pyridoxal phosphate (R00174, EC 2.7.1.35). Catalysed by pyridoxine kinase: pdxY (GN234_18670).
- L-Methionine => S-Adenosyl-L-methionine. Orthophosphate + Diphosphate + S-Adenosyl-L-methionine <=> ATP + L-Methionine + H2O (R00177, EC 2.5.1.6). Catalysed by S-adenosylmethionine synthetase: GN234_20440.
- Nicotinamide => Nicotinate. Nicotinamide + H2O <=> Nicotinate + Ammonia (R01268, EC 3.5.1.19). Catalysed by nicotinamidase/pyrazinamidase: pncA (GN234_06275), GN234_18470.
- Nicotinate => Nicotinate D-ribonucleotide. Nicotinate D-ribonucleotide + Diphosphate + ADP + Orthophosphate <=> Nicotinate + 5-Phospho-alpha-D-ribose 1-diphosphate + ATP + H2O + H+ (R01724, EC 6.3.4.21). Catalysed by nicotinate phosphoribosyltransferase: pncB (GN234_15200), pncB (GN234_18475).
- Cob(I)alamin => Cobamide coenzyme. ATP + Cob(I)alamin <=> Triphosphate + Cobamide coenzyme (R01492, EC 2.5.1.17). Catalysed by cob(I)alamin adenosyltransferase: GN234_24685; cob(I)alamin adenosyltransferase: cobO.
- Pyridoxine <=> Pyridoxine phosphate. ATP + Pyridoxine <=> ADP + Pyridoxine phosphate (R01909, EC 2.7.1.35). Catalysed by pyridoxine kinase: pdxY.
- 3-(4-Hydroxyphenyl)pyruvate => Homogentisate. 3-(4-Hydroxyphenyl)pyruvate + Oxygen <=> Homogentisate + CO2 (R02521, EC 1.13.11.27). Catalysed by 4-hydroxyphenylpyruvate dioxygenase: hppD (GN234_06395).
- L-Cysteine => [Enzyme]-S-sulfanylcysteine. [Enzyme]-cysteine + L-Cysteine <=> [Enzyme]-S-sulfanylcysteine + L-Alanine (R07460, EC 2.8.1.7). Catalysed by cysteine desulfurase: GN234_13205, GN234_27470.
- Reduced FMN => Dimethylbenzimidazole. Reduced FMN + Oxygen <=> Dimethylbenzimidazole + D-Erythrose 4-phosphate + H2O (R09083, EC 1.13.11.79). Catalysed by 5,6-dimethylbenzimidazole synthase: bluB (GN234_25795).
- 7,8-Dihydrobiopterin => Tetrahydrobiopterin. Tetrahydrobiopterin + NADP+ <=> 7,8-Dihydrobiopterin + NADPH + H+ (R11765, EC 1.5.1.3). Catalysed by dihydrofolate reductase: GN234_19975.
- THF-polyglutamate <=> THF-polyglutamate. ATP + THF-polyglutamate(n) + L-Glutamate <=> ADP + Orthophosphate + THF-polyglutamate(n+1) (R04241, EC 6.3.2.17). Catalysed by dihydrofolate synthase / folylpolyglutamate synthase: folC.

[Other genes on the map]
- GN234_04865: SCP2 domain-containing protein [K24843]

[Modules complete in this genome]
- Riboflavin biosynthesis, plants and bacteria, GTP => riboflavin/FMN/FAD (M00125)
- Tetrahydrofolate biosynthesis, GTP => THF (M00126)
- Adenine ribonucleotide biosynthesis, IMP => ADP,ATP (M00049)
- Pyrimidine ribonucleotide biosynthesis, UMP => UDP/UTP,CDP/CTP (M00052)
- NAD biosynthesis, aspartate => quinolinate => NAD (M00115)
- Ubiquinone biosynthesis, prokaryotes, chorismate (+ polyprenyl-PP) => ubiquinol (M00117)
- Glutathione biosynthesis, glutamate => glutathione (M00118)
- Coenzyme A biosynthesis, pantothenate => CoA (M00120)
- Heme biosynthesis, plants and bacteria, glutamate => heme (M00121)
- Cobalamin biosynthesis, cobyrinate a,c-diamide => cobalamin (M00122)
- Biotin biosynthesis, pimeloyl-ACP/CoA => biotin (M00123)
- Pyridoxal phosphate biosynthesis, erythrose-4P => pyridoxal-P (M00124)
- Pimeloyl-ACP biosynthesis, BioC-BioH pathway, malonyl-ACP => pimeloyl-ACP (M00572)
- Siroheme biosynthesis, glutamyl-tRNA => siroheme (M00846)
- Lipoic acid biosynthesis, plants and bacteria, octanoyl-ACP => dihydrolipoyl-E2/H (M00881)
- Molybdenum cofactor biosynthesis, GTP => molybdenum cofactor (M00880)
- Ubiquinone biosynthesis, O2-independent, prokaryotes, chorismate (+ polyprenyl-PP) => ubiquinol (M00989)
